Sulfur cycle - Chlamydia trachomatis Ia/SotonIa1
KEGG pathway ctrh01320
Organism: Chlamydia trachomatis Ia/SotonIa1 (Prokaryotes > Bacteria > Chlamydiota > Chlamydia)
Derived from the reference map by orthology, which does not show that the pathway is active here.
Class: Pathway map

[Reactions]
Sulfite => Hydrogen sulfide. Hydrogen sulfide + 3 NADP+ + 3 H2O <=> Sulfite + 3 NADPH + 3 H+ (R00858, EC 1.8.1.2). Catalysed by sulfite reductase (NADPH) flavoprotein alpha-component: SOTONIA1_00461.
